allOutput (diCenzo-GC/S_meliloti_pSymA_swapping): Nicotinate and nicotinamide metabolism
Organism: an organism or community that the file does not name
14 reactions and 16 genes.
The model file names no subsystems; reactions are grouped by the subsystem or pathway that their identifiers have in BiGG, VMH, KEGG or MetaCyc, so a group may be only a fragment of its pathway.

reaction | equation | compartment | EC | gene rule | PMID
rxn00338_c0: L-aspartate oxidase | O2 + L-Aspartate → H+ + H2O2 + Iminoaspartate | cytosol | 1.4.3.16 | Annotated_BL225C.CDS.7860 | -
rxn02988_c0: quinolinate synthase | Glycerone-phosphate + Iminoaspartate → H+ + 2 H2O + Phosphate + Quinolinate | cytosol | 2.5.1.72 | Annotated_BL225C.CDS.7859 | -
rxn02402_c0: Nicotinate-nucleotide:pyrophosphate phosphoribosyltransferase | 2 H+ + Quinolinate + PRPP → CO2 + PPi + Nicotinate ribonucleotide | cytosol | 2.4.2.19 | Annotated_BL225C.CDS.7861 | -
rxn02155_c0: ATP:nicotinamide-nucleotide adenylyltransferase | ATP + Nicotinate ribonucleotide ⇌ PPi + Deamido-NAD | cytosol | 2.7.7.1, 2.7.7.18 | Annotated_BL225C.CDS.10066 | -
rxn00138_c0: Deamino-NAD+:ammonia ligase (AMP-forming) | ATP + NH3 + Deamido-NAD → NAD + PPi + AMP | cytosol | 6.3.1.5, 6.3.5.1 | Annotated_BL225C.CDS.13578 or Annotated_BL225C.CDS.8732 | -
rxn00190_c0: Deamido-NAD+:L-glutamine amido-ligase (AMP-forming) | ATP + H2O + L-Glutamine + Deamido-NAD → NAD + PPi + L-Glutamate + AMP | cytosol | 6.3.5.1 | Annotated_BL225C.CDS.8732 | -
rxn02400_c0: Nicotinate D-ribonucleotide phosphohydrolase | H2O + Nicotinate ribonucleotide → H+ + Phosphate + Nicotinate D-ribonucleoside | cytosol | 3.1.3.5 | Annotated_BL225C.CDS.9766 | -
rxn01647_c0: Nicotinate D-ribonucleoside:orthophosphate ribosyltransferase | Phosphate + Nicotinate D-ribonucleoside ⇌ Niacin + Ribose 1-phosphate | cytosol | 2.4.2.1 | Annotated_BL225C.CDS.7613 or Annotated_BL225C.CDS.10374 | -
rxn01265_c0: Nicotinate D-ribonucleotide:pyrophosphate phosphoribosyltransferase | PPi + Nicotinate ribonucleotide ⇌ H+ + Niacin + PRPP | cytosol | 2.4.2.11 | Annotated_BL225C.CDS.7347 | -
rxn01646_c0: N-Ribosylnicotinamide:orthophosphate ribosyltransferase | Phosphate + N-Ribosylnicotinamide ⇌ Ribose 1-phosphate + Nicotinamide | cytosol | 2.4.2.1 | Annotated_BL225C.CDS.7613 or Annotated_BL225C.CDS.10374 | -
rxn00938_c0: Nicotinamide amidohydrolase | H2O + Nicotinamide → NH3 + Niacin | cytosol | 3.5.1.19, 3.5.1.4 | Annotated_BL225C.CDS.217 | -
rxn01670_c0: Nicotinamide ribonucleotide phosphohydrolase | H2O + Nicotinamide ribonucleotide → H+ + Phosphate + N-Ribosylnicotinamide | cytosol | 3.1.3.5 | Annotated_BL225C.CDS.9766 | -
rxn00083_c0: NADPH:NAD+ oxidoreductase (B-specific) | NAD + NADPH ⇌ NADH + NADP | cytosol | 1.6.1.1, 1.6.1.2, 1.6.1.3 | (Annotated_BL225C.CDS.9824 or Annotated_BL225C.CDS.9823) or Annotated_BL225C.CDS.9822 or Annotated_BL225C.CDS.8616 | -
rxn00077_c0: ATP:NAD+ 2'-phosphotransferase | ATP + NAD ⇌ ADP + NADP | cytosol | 2.7.1.23 | Annotated_BL225C.CDS.8098 | -